A KEGG organism pathway
Organism: Staphylococcus aureus subsp. aureus JKD6159 (CA-MRSA) (Prokaryotes > Bacteria > Bacilli > Staphylococcus)
Projected from a reference pathway through KEGG orthologs, so not all of it need apply to this organism.

## Reaction sequence 1
Step 1: D-Fructose 6-phosphate => D-Glucosamine 6-phosphate. L-Glutamine + D-Fructose 6-phosphate <=> L-Glutamate + D-Glucosamine 6-phosphate (R00768, EC 2.6.1.16). Catalysed by glutamine---fructose-6-phosphate transaminase (isomerizing): glmS (SAA6159_02064).
Step 2: D-Glucosamine 6-phosphate <=> alpha-D-Glucosamine 1-phosphate. alpha-D-Glucosamine 1-phosphate <=> D-Glucosamine 6-phosphate (R02060, EC 5.4.2.10). Catalysed by phosphoglucosamine mutase: glmM (SAA6159_02070).
Step 3: alpha-D-Glucosamine 1-phosphate => N-Acetyl-alpha-D-glucosamine 1-phosphate. Acetyl-CoA + alpha-D-Glucosamine 1-phosphate <=> CoA + N-Acetyl-alpha-D-glucosamine 1-phosphate (R05332, EC 2.3.1.157). Catalysed by bifunctional UDP-N-acetylglucosamine pyrophosphorylase / glucosamine-1-phosphate N-acetyltransferase: glmU (SAA6159_00450).
Step 4: N-Acetyl-alpha-D-glucosamine 1-phosphate => UDP-N-acetyl-alpha-D-glucosamine. UTP + N-Acetyl-alpha-D-glucosamine 1-phosphate <=> Diphosphate + UDP-N-acetyl-alpha-D-glucosamine (R00416, EC 2.7.7.23). Catalysed by bifunctional UDP-N-acetylglucosamine pyrophosphorylase / glucosamine-1-phosphate N-acetyltransferase: glmU.
Step 5: UDP-N-acetyl-alpha-D-glucosamine => UDP-N-acetyl-3-(1-carboxyvinyl)-D-glucosamine. Phosphoenolpyruvate + UDP-N-acetyl-alpha-D-glucosamine <=> UDP-N-acetyl-3-(1-carboxyvinyl)-D-glucosamine + Orthophosphate (R00660, EC 2.5.1.7). Catalysed by UDP-N-acetylglucosamine 1-carboxyvinyltransferase: murA (SAA6159_02013), SAA6159_02038.
Step 6: UDP-N-acetyl-3-(1-carboxyvinyl)-D-glucosamine => UDP-N-acetylmuramate. UDP-N-acetylmuramate + NAD+ <=> UDP-N-acetyl-3-(1-carboxyvinyl)-D-glucosamine + NADH + H+ (R03191, EC 1.3.1.98). Catalysed by UDP-N-acetylmuramate dehydrogenase: murB (SAA6159_00693). Alternatively: UDP-N-acetylmuramate + NADP+ <=> UDP-N-acetyl-3-(1-carboxyvinyl)-D-glucosamine + NADPH + H+ (R03192, EC 1.3.1.98). Catalysed by UDP-N-acetylmuramate dehydrogenase: murB.

## Reaction sequence 2
Step 1: alpha-D-Glucose => alpha-D-Glucose 6-phosphate. ATP + alpha-D-Glucose <=> ADP + alpha-D-Glucose 6-phosphate (R01786, EC 2.7.1.2). Catalysed by glucokinase: SAA6159_01482.
Step 2: alpha-D-Glucose 6-phosphate <=> D-Glucose 1-phosphate. D-Glucose 1-phosphate <=> alpha-D-Glucose 6-phosphate (R00959, EC 5.4.2.2). Catalysed by phosphoglucomutase: SAA6159_02385.
Step 3: D-Glucose 1-phosphate <=> UDP-glucose. UTP + D-Glucose 1-phosphate <=> Diphosphate + UDP-glucose (R00289, EC 2.7.7.9). Catalysed by UTP--glucose-1-phosphate uridylyltransferase: galU (SAA6159_02394).

## Further reactions
  D-Fructose 6-phosphate <=> D-Mannose 6-phosphate. D-Mannose 6-phosphate <=> D-Fructose 6-phosphate (R00772, EC 5.3.1.8). Catalysed by mannose-6-phosphate isomerase: SAA6159_02057, manA (SAA6159_02538).
  UDP-glucose <=> UDP-alpha-D-galactose (R00291, EC 5.1.3.2). Catalysed by UDP-glucose 4-epimerase: SAA6159_00111.
  D-Glucosamine 6-phosphate => D-Fructose 6-phosphate. D-Glucosamine 6-phosphate + H2O <=> D-Fructose 6-phosphate + Ammonia (R00765, EC 3.5.99.6). Catalysed by glucosamine-6-phosphate deaminase: nagB (SAA6159_00523).
  UDP-N-acetyl-alpha-D-glucosamine <=> UDP-N-acetyl-D-mannosamine (R00420, EC 5.1.3.14). Catalysed by UDP-N-acetylglucosamine 2-epimerase (non-hydrolysing): cap8P (SAA6159_00148), wecB (SAA6159_02025).
  N-Acetyl-D-mannosamine 6-phosphate <=> N-Acetyl-D-glucosamine 6-phosphate. N-Acetyl-D-glucosamine 6-phosphate <=> N-Acetyl-D-mannosamine 6-phosphate (R02087, EC 5.1.3.9). Catalysed by N-acylglucosamine-6-phosphate 2-epimerase: SAA6159_00294.
  N-Acetyl-D-glucosamine 6-phosphate => D-Glucosamine 6-phosphate. N-Acetyl-D-glucosamine 6-phosphate + H2O <=> D-Glucosamine 6-phosphate + Acetate (R02059, EC 3.5.1.25). Catalysed by N-acetylglucosamine-6-phosphate deacetylase: nagA (SAA6159_00656).
  N-Acetyl-D-glucosamine => N-Acetyl-D-glucosamine 6-phosphate. Protein N(pi)-phospho-L-histidine + N-Acetyl-D-glucosamine <=> Protein histidine + N-Acetyl-D-glucosamine 6-phosphate (R05199, EC 2.7.1.193). Catalysed by sugar PTS system EIIA component: SAA6159_01289; N-acetylglucosamine PTS system EIICBA or EIICB component: nagE (SAA6159_01649).
  N-Acetylmuramic acid 6-phosphate <=> N-Acetyl-D-glucosamine 6-phosphate. (R)-Lactate + N-Acetyl-D-glucosamine 6-phosphate <=> N-Acetylmuramic acid 6-phosphate + H2O (R08555, EC 4.2.1.126). Catalysed by N-acetylmuramic acid 6-phosphate etherase: murQ (SAA6159_00173).
  N-Acetylmuramate => N-Acetylmuramic acid 6-phosphate. N-Acetylmuramate + Protein N(pi)-phospho-L-histidine <=> N-Acetylmuramic acid 6-phosphate + Protein histidine (R08559, EC 2.7.1.192). Catalysed by sugar PTS system EIIA component: SAA6159_01289.
  alpha-D-Glucose 6-phosphate <=> beta-D-Fructose 6-phosphate (R02740, EC 5.3.1.9). Catalysed by glucose-6-phosphate isomerase: SAA6159_00821.
  alpha-D-Glucose 6-phosphate <=> D-Fructose 6-phosphate (R13199, EC 5.3.1.9). Catalysed by glucose-6-phosphate isomerase: SAA6159_00821.
  D-Fructose => D-Fructose 6-phosphate. ATP + D-Fructose <=> ADP + D-Fructose 6-phosphate (R00760, EC 2.7.1.4). Catalysed by fructokinase: SAA6159_01953.
  D-Glucose => alpha-D-Glucose 6-phosphate. Protein N(pi)-phospho-L-histidine + D-Glucose <=> Protein histidine + alpha-D-Glucose 6-phosphate (R02738, EC 2.7.1.199). Catalysed by sugar PTS system EIIA component: SAA6159_01289; maltose/glucose PTS system EIICB component: SAA6159_00219; glucose PTS system EIICBA or EIICB component: ptsG (SAA6159_00171), ptsG (SAA6159_02434).

## Compounds on the reference map, across all species
UDP-glucose; D-Glucose; UDP-N-acetyl-alpha-D-glucosamine; UDP-alpha-D-galactose; D-Fructose 6-phosphate; D-Fructose; GDP-mannose; D-Glucose 1-phosphate; N-Acetyl-D-glucosamine; D-Mannose; UDP-glucuronate; D-Xylose; UDP-D-xylose; D-Glucuronate; UDP-N-acetyl-D-galactosamine; D-Arabinose; L-Arabinose; alpha-D-Glucose; D-Mannose 6-phosphate; GDP-L-fucose; D-Glucosamine; D-Galacturonate; D-Glucosamine 6-phosphate; N-Acetyl-D-glucosamine 6-phosphate; GDP-glucose; alpha-D-Galactose 1-phosphate; Chitin; ADP-glucose; CDP-glucose; UDP-D-galacturonate; D-Mannose 1-phosphate; N-Acetyl-D-mannosamine; alpha-D-Glucose 6-phosphate; Pectin; Chitosan; dTDP-glucose; UDP-L-arabinose; GDP-D-mannuronate; alpha-D-Galactose; L-Fucose; UDP-N-acetylmuramate; N-Acetyl-D-galactosamine; UDP-N-acetyl-D-mannosamine; UDP-apiose; Chitobiose; D-Galactosamine; GDP-L-galactose; 1,4-beta-D-Xylan; Arabinan; N-Acetylmuramate; L-Fucose 1-phosphate; UDP-alpha-D-galactofuranose; alpha-D-Xylose 1-phosphate; beta-L-Arabinose 1-phosphate; 1-Phospho-alpha-D-galacturonate; N-Acetyl-D-mannosamine 6-phosphate; N-Acetyl-alpha-D-glucosamine 1-phosphate; UDP-N-acetyl-3-(1-carboxyvinyl)-D-glucosamine; D-Glucuronate 1-phosphate; D-Glucosaminide; alpha-D-Glucosamine 1-phosphate; N-Acetyl-D-galactosamine 6-phosphate; D-Galactosamine 6-phosphate; UDP-6-sulfoquinovose; GDP-L-gulose; alpha-D-Arabinopyranose 1-phosphate; N-Acetylmuramic acid 6-phosphate; GDP-D-arabinopyranose; N-Acetyl-alpha-D-galactosamine 1-phosphate; UDP-L-arabinofuranose; 1,6-Anhydro-N-acetyl-beta-muramate; N-Acetylmuramic acid alpha-1-phosphate; alpha-D-Galactosamine 1-phosphate

The pathway described above: Amino sugar and nucleotide sugar metabolism - Staphylococcus aureus subsp. aureus JKD6159 (CA-MRSA)
KEGG pathway suj00520
Class: Metabolism > Glycan biosynthesis and metabolism

## Modules complete in this genome
  UDP-Glc biosynthesis, Glc => UDP-Glc (M00549)
  UDP-GlcNAc biosynthesis, prokaryotes, Fru-6P => UDP-GlcNAc (M00909)
  UDP-MurNAc biosynthesis, Fru-6P => UDP-MurNAc (M00995)

## Related pathways
  Glycolysis / Gluconeogenesis; Pentose and glucuronate interconversions; Fructose and mannose metabolism; Galactose metabolism; Ascorbate and aldarate metabolism; Starch and sucrose metabolism; Streptomycin biosynthesis; Biosynthesis of various nucleotide sugars; Peptidoglycan biosynthesis
